One subsystem of CS_bin_20_pep (JianfengLiu1/Biohydrogen_GEMs_iMeta), a genome-scale metabolic model of an organism or community that the file does not name: 5 reactions and 2 genes.
The model file names no subsystems; reactions are grouped by the subsystem or pathway that their identifiers have in BiGG, VMH, KEGG or MetaCyc, so a group may be only a fragment of its pathway.

1. CMP deaminase, EC 3.5.4.12
   CMP + H2O + H+ -> Ammonium + UMP  (cytosol)
   Genes: CS_bin_20_GM001768
   MetaNetX MNXR96803

2. CTP synthase  NH3, EC 6.3.4.2
   ATP + Ammonium + UTP -> ADP + CTP + 2 H+ + Phosphate  (cytosol)
   Genes: CS_bin_20_GM001437
   Rhea 16597, 16598; KEGG R00571; MetaNetX MNXR96944

3. Cytidylate kinase (dCMP,dGTP)
   Cytidine + DGTP <-> CMP + DGDP + H+  (cytosol)

4. NAD kinase dTTP
   DTTP + Nicotinamide adenine dinucleotide <-> DTDP + Nicotinamide adenine dinucleotide phosphate + H+  (cytosol)

5. Dihydoorotic acid dehydrogenase NAD
   (S)-Dihydroorotate + Nicotinamide adenine dinucleotide -> H+ + Nicotinamide adenine dinucleotide - reduced + Orotate  (cytosol)

Genes: CS_bin_20_GM001768, CS_bin_20_GM001437

Subsystem: Nucleotide Metabolism